KBase model GCF_000266945.1: Histidine metabolism
Organism: Desulfomonile tiedjei DSM 6799
10 reactions and 9 genes.
The model file names no subsystems; reactions are grouped by the subsystem or pathway that their identifiers have in BiGG, VMH, KEGG or MetaCyc, so a group may be only a fragment of its pathway.

1. 5-Amino-2-oxopentanoate:2-oxoglutarate aminotransferase, EC 2.6.1.9
   2-Oxoglutarate + L-histidinol-phosphate <=> L-Glutamate + imidazole acetol-phosphate  (cytosol)
   Genes: DESTI_RS17790 and DESTI_RS19350
   KEGG R03243

2. 1-(5-phospho-D-ribosyl)-ATP:diphosphate phospho-alpha-D-ribosyl-transferase, EC 2.4.2.17
   ATP + PRPP => PPi + H+ + Phosphoribosyl-ATP  (cytosol)
   Genes: DESTI_RS08285
   KEGG R01071

3. Phosphoribosyl-ATP pyrophosphohydrolase, EC 3.6.1.31
   H2O + Phosphoribosyl-ATP => PPi + 2 H+ + Phosphoribosyl-AMP  (cytosol)
   Genes: DESTI_RS08290
   KEGG R04035

4. 1-(5-phospho-D-ribosyl)-AMP 1,6-hydrolase, EC 3.5.4.19
   H2O + Phosphoribosyl-AMP <=> phosphoribosylformiminoaicar-phosphate  (cytosol)
   Genes: DESTI_RS08290
   KEGG R04037

5. N-(5'-Phospho-D-ribosylformimino)-5-amino-1- (5''-phospho-D-ribosyl)-4-imidazolecarboxamide ketol-isomerase, EC 5.3.1.16
   H+ + phosphoribosylformiminoaicar-phosphate <=> phosphoribulosylformimino-AICAR-phosphate  (cytosol)
   Genes: DESTI_RS15420
   KEGG R04640

6. Imidazole-glycerol-3-phosphate synthase, EC 2.4.2.-, 4.1.3.-, 4.3.2.10
   L-Glutamine + phosphoribulosylformimino-AICAR-phosphate => L-Glutamate + 2 H+ + D-erythro-imidazol-glycerol-phosphate + AICAR  (cytosol)
   Genes: DESTI_RS01920 and DESTI_RS15415
   KEGG R04558

7. D-erythro-1-(Imidazol-4-yl)glycerol 3-phosphate hydro-lyase, EC 4.2.1.19
   D-erythro-imidazol-glycerol-phosphate => H2O + imidazole acetol-phosphate  (cytosol)
   Genes: DESTI_RS01925
   KEGG R03457

8. L-Histidinol-phosphate phosphohydrolase, EC 3.1.3.15
   H2O + L-histidinol-phosphate => Phosphate + L-Histidinol  (cytosol)
   KEGG R03013

9. L-Histidinol:NAD+ oxidoreductase, EC 1.1.1.23
   NAD + L-Histidinol <=> NADH + H+ + L-Histidinal  (cytosol)
   Genes: DESTI_RS14480
   KEGG R03012

10. L-Histidinal:NAD+ oxidoreductase, EC 1.1.1.23
   H2O + NAD + L-Histidinal => NADH + 2 H+ + L-Histidine  (cytosol)
   Genes: DESTI_RS14480
   KEGG R01163